Sphingolipid metabolism in Saccharomyces cerevisiae S288C
Subsystem of The Consensus Genome-Scale Metabolic Model of Yeast (hongzhonglu/digital_cell_course), a genome-scale metabolic model of Saccharomyces cerevisiae S288C. It holds 13 reactions and 5 genes.

- ceramide-1 (C24) + H+ + NADPH + oxygen -> ceramide-2 (C24) + H2O + NADP(+) in the endoplasmic reticulum. ceramide-1 hydroxylase (24C) (EC 1.-.-.-), encoded by SUR2. PMID 18296751, 9368039.
- ceramide-2 (C24) + H+ + NADPH + oxygen -> ceramide-3 (C24) + H2O + NADP(+) in the endoplasmic reticulum. ceramide-3 synthase (24C) (EC 1.-.-.-), encoded by SCS7. PMID 18296751, 9368039.
- ceramide-3 (C24) + H+ + NADPH + oxygen -> ceramide-4 (C24) + H2O + NADP(+) in the endoplasmic reticulum. ceramide-4 synthase (24C) (EC 1.-.-.-), encoded by SCS7. PMID 18296751, 9368039.
- ceramide-1 (C24) + H+ + NADPH + oxygen -> ceramide-2' (C24) + H2O + NADP(+) in the endoplasmic reticulum. ceramide-1 hydroxylase (24C) (EC 1.-.-.-), encoded by SCS7. PMID 18296751, 9368039.
- ceramide-1 (C26) + H+ + NADPH + oxygen -> ceramide-2 (C26) + H2O + NADP(+) in the endoplasmic reticulum. ceramide-1 hydroxylase (26C) (EC 1.-.-.-), encoded by SUR2. PMID 18296751, 9368039.
- ceramide-2 (C26) + H+ + NADPH + oxygen -> ceramide-3 (C26) + H2O + NADP(+) in the endoplasmic reticulum. ceramide-3 synthase (26C) (EC 1.-.-.-), encoded by SCS7. PMID 18296751, 9368039.
- ceramide-3 (C26) + H+ + NADPH + oxygen -> ceramide-4 (C26) + H2O + NADP(+) in the endoplasmic reticulum. ceramide-4 synthase (26C) (EC 1.-.-.-), encoded by SCS7. PMID 18296751, 9368039.
- ceramide-1 (C26) + H+ + NADPH + oxygen -> ceramide-2' (C26) + H2O + NADP(+) in the endoplasmic reticulum. ceramide-1 hydroxylase (26C) (EC 1.-.-.-), encoded by SCS7. PMID 18296751, 9368039.
- phytosphingosine 1-phosphate -> 2-hydroxyhexadecanal + O-phosphoethanolamine in the endoplasmic reticulum. Phytosphingosine phosphate lyase (EC 4.1.2.27), encoded by DPL1. PMID 18296751, 9334171.
- sphinganine 1-phosphate -> hexadecanal + O-phosphoethanolamine in the endoplasmic reticulum. sphinganine phosphate lyase (EC 4.1.2.27), encoded by DPL1. PMID 18296751, 9334171.
- H2O + phytosphingosine 1-phosphate -> phosphate + phytosphingosine in the endoplasmic reticulum. sphingoid base-phosphate phosphatase (phytosphingosine 1-phosphate) (EC 3.1.3.-), encoded by LCB3 or YSR3. PMID 18296751, 9353337, 9419344.
- H2O + sphinganine 1-phosphate -> phosphate + sphinganine in the endoplasmic reticulum. sphingoid base-phosphate phosphatase (sphinganine 1-phosphatase) (EC 3.1.3.-), encoded by LCB3 or YSR3. PMID 18296751, 9353337, 9419344.
- H+ + NADPH + oxygen + sphinganine -> H2O + NADP(+) + phytosphingosine in the endoplasmic reticulum. phytosphingosine synthesis (EC 1.-.-.-), encoded by SUR2. PMID 18296751, 9368039. MetaNetX ID curated (PR #220) | alternative MetaNetX ID MNXR110321 (PR #220)

Genes: SUR2, SCS7, DPL1, LCB3, YSR3